One subsystem of AGORA2 Lactobacillus rhamnosus LRHMDP2, a genome-scale metabolic model of Lactobacillus rhamnosus LRHMDP2, version 2.01: 3 reactions and 8 genes.
Reactions are grouped by the subsystem they have in other AGORA2 strains.

- Biotin amide + H2O ⇌ Biotin + Ammonium in the cytoplasm. Biotin-amide amidohydrolase, encoded by WP_049168959.1 or LRHMDP2_RS01570 or WP_005715846.1 or WP_005716232.1 or LRHMDP2_RS05470.
- Holocarboxylase (biotin covalent bound to Lys residue of apoC) + ATP + Bicarbonate → ADP + Carboxybiotin-carboxyl-carrier protein + H+ + phosphate in the cytoplasm. biotin-carboxyl-carrier-protein:carbon-dioxide ligase (ADP-forming), encoded by (unknown gene and LRHMDP2_RS10550 and unknown gene and LRHMDP2_RS10540) or WP_005717355.1.
- Biocytin + H2O → Biotin + L-lysine in the cytoplasm. Biotinidase (Biotin) (EC 3.5.1.12), encoded by LRHMDP2_RS05470 or WP_005716232.1 or WP_005715846.1 or LRHMDP2_RS01570 or WP_049168959.1.

Subsystem: Biotin metabolism